AGORA2 Propionibacterium sp 5 U 42AFAA: Urea cycle
Organism: Propionibacterium sp 5 U 42AFAA
5 reactions and 3 genes.
Reactions are grouped by the subsystem they have in other AGORA2 strains.

1. N-acetylglutamate synthase (ACGS), EC 2.3.1.1
   Acetyl-CoA + L-glutamate -> N-acetyl-L-glutamate(2-) + CoA + H+  (cytoplasm)
   Genes: HMPREF1003_RS02520

2. N-acetyl-g-glutamyl-phosphate reductase (AGPR), EC 1.2.1.38
   2-acetamido-5-oxopentanoate + NADP+ + phosphate <-> N-acetyl-L-gamma-glutamyl phosphate(3-) + H+ + NADPH  (cytoplasm)
   Genes: HMPREF1003_RS02515

3. L-Glutamate 5-Semialdehyde Dehydratase (Spontaneous) (G5SADs)
   L-Glutamate 5-semialdehyde -> 1-Pyrroline-5-carboxylate + H2O + H+  (cytoplasm)

4. ornithine carbamoyltransferase (OCBT), EC 2.1.3.3
   Carbamoyl phosphate + Ornithine <-> L-citrulline + H+ + phosphate  (cytoplasm)
   Genes: HMPREF1003_RS05950

5. Ornithine Decarboxylase (ORNDC), EC 4.1.1.17
   H+ + Ornithine -> CO2 + Putrescine  (cytoplasm)